iJO1366 (MEWorkbench/mewcore): Transport, Inner Membrane (part 1 of 2)
Organism: Escherichia coli str. K-12 substr. MG1655
332 reactions and 248 genes.

1. putrescine transport via ABC system (periplasm) (PTRCabcpp), EC 3.6.3.31
   ATP [cytoplasm] + Putrescine [periplasm] + H2O [cytoplasm] → ADP [cytoplasm] + H+ [cytoplasm] + Phosphate [cytoplasm] + Putrescine [cytoplasm]
   Genes: ((((potF and potG) and potH) and potI) or (((potA and potB) and potC) and potD)) or (((ydcS and ydcT) and ydcU) and ydcV)

2. putrescine/ornithine antiporter (periplasm) (PTRCORNt7pp)
   Ornithine [cytoplasm] + Putrescine [periplasm] ⇌ Ornithine [periplasm] + Putrescine [cytoplasm]
   Genes: potE

3. arginine/ornithine antiporter (periplasm) (ARGORNt7pp)
   Ornithine [cytoplasm] + L-Arginine [periplasm] ⇌ L-Arginine [cytoplasm] + Ornithine [periplasm]
   Genes: ydgI

4. Arginine/agmatine antiport (periplasm) (ARGAGMt7pp)
   Agmatine [cytoplasm] + L-Arginine [periplasm] ⇌ L-Arginine [cytoplasm] + Agmatine [periplasm]
   Genes: adiC

5. L-arginine transport out via proton antiport (cytoplasm to periplasm) (ARGt3pp)
   L-Arginine [cytoplasm] + H+ [periplasm] → H+ [cytoplasm] + L-Arginine [periplasm]
   Genes: argO

6. L-arginine transport via ABC system (periplasm) (ARGabcpp), EC 3.6.3.21
   ATP [cytoplasm] + L-Arginine [periplasm] + H2O [cytoplasm] → ADP [cytoplasm] + H+ [cytoplasm] + L-Arginine [cytoplasm] + Phosphate [cytoplasm]
   Genes: (((argT and hisM) and hisP) and hisQ) or ((((artI and artJ) and artM) and artP) and artQ)

7. ornithine transport via ABC system (periplasm) (ORNabcpp), EC 3.6.3.21
   ATP [cytoplasm] + Ornithine [periplasm] + H2O [cytoplasm] → ADP [cytoplasm] + H+ [cytoplasm] + Phosphate [cytoplasm] + Ornithine [cytoplasm]
   Genes: ((argT and hisM) and hisP) and hisQ

8. 1,2 diacylglycerol transport via flipping (periplasm to cytoplasm, n-C14:1) (12DGR141tipp)
   1,2-Diacyl-sn-glycerol (ditetradec-7-enoyl, n-C14:1) [periplasm] → 1,2-Diacyl-sn-glycerol (ditetradec-7-enoyl, n-C14:1) [cytoplasm]

9. L-ascorbate transport via PEP:Pyr PTS (periplasm) (ASCBptspp)
   Phosphoenolpyruvate [cytoplasm] + L-Ascorbate [periplasm] → L-ascorbate-6-phosphate [cytoplasm] + Pyruvate [cytoplasm]
   Genes: (((ptsH and ptsI) and ulaC) and ulaB) and ulaA

10. pyruvate reversible transport via proton symport (periplasm) (PYRt2rpp)
   Pyruvate [periplasm] + H+ [periplasm] ⇌ H+ [cytoplasm] + Pyruvate [cytoplasm]

11. L-galactonate transport via proton symport (periplasm) (GALCTNLt2pp)
   L-Galactonate [periplasm] + H+ [periplasm] → H+ [cytoplasm] + L-Galactonate [cytoplasm]
   Genes: lgoT

12. KDO(2)-lipid IV A transport via ABC system (periplasm) (K2L4Aabcpp)
   ATP [cytoplasm] + KDO(2)-lipid IV(A) [cytoplasm] + H2O [cytoplasm] → ADP [cytoplasm] + H+ [cytoplasm] + KDO(2)-lipid IV(A) [periplasm] + Phosphate [cytoplasm]
   Genes: msbA

13. glycolate transport via proton symport, reversible (periplasm) (GLYCLTt2rpp)
   H+ [periplasm] + Glycolate [periplasm] ⇌ H+ [cytoplasm] + Glycolate [cytoplasm]
   Genes: lldP or glcA

14. methanesulfonate transport via ABC system (periplasm) (MSO3abcpp)
   ATP [cytoplasm] + methanesulfonate [periplasm] + H2O [cytoplasm] → ADP [cytoplasm] + H+ [cytoplasm] + Phosphate [cytoplasm] + methanesulfonate [cytoplasm]
   Genes: (ssuA and ssuB) and ssuC

15. D-glucuronate transport via proton symport, reversible (periplasm) (GLCURt2rpp)
   D-Glucuronate [periplasm] + H+ [periplasm] ⇌ H+ [cytoplasm] + D-Glucuronate [cytoplasm]
   Genes: kdgT or exuT

16. Na+/myo-inositol symporter (periplasm) (INOSTt4pp)
   Sodium [periplasm] + myo-Inositol [periplasm] → Sodium [cytoplasm] + myo-Inositol [cytoplasm]
   Genes: yidK

17. D-galactarte transport via proton symport, reversible (periplasm) (GALCTt2rpp)
   H+ [periplasm] + D-Galactarate [periplasm] ⇌ D-Galactarate [cytoplasm] + H+ [cytoplasm]
   Genes: gudP or garP

18. 1,4-alpha-D-glucan transport via ABC system (periplasm) (14GLUCANabcpp)
   ATP [cytoplasm] + 1,4-alpha-D-glucan [periplasm] + H2O [cytoplasm] → ADP [cytoplasm] + H+ [cytoplasm] + Phosphate [cytoplasm] + 1,4-alpha-D-glucan [cytoplasm]
   Genes: ((malE and malF) and malG) and malK

19. sn-glycerol-3-phosphoethanolamine transport via ABC system (periplasm) (G3PEabcpp)
   ATP [cytoplasm] + sn-Glycero-3-phosphoethanolamine [periplasm] + H2O [cytoplasm] → ADP [cytoplasm] + H+ [cytoplasm] + Phosphate [cytoplasm] + sn-Glycero-3-phosphoethanolamine [cytoplasm]
   Genes: ((ugpA and ugpB) and ugpC) and ugpE

20. acetoacetate transport via proton symport  (periplasm) (ACACt2pp)
   Acetoacetate [periplasm] + H+ [periplasm] ⇌ H+ [cytoplasm] + Acetoacetate [cytoplasm]
   Genes: atoE

21. L-alanine transport in via proton symport (periplasm) (ALAt2pp)
   H+ [periplasm] + L-Alanine [periplasm] → H+ [cytoplasm] + L-Alanine [cytoplasm]
   Genes: cycA

22. L-alanine reversible transport via proton symport (periplasm) (ALAt2rpp)
   H+ [periplasm] + L-Alanine [periplasm] ⇌ H+ [cytoplasm] + L-Alanine [cytoplasm]

23. Glycine betaine transport via ABC system (periplasm) (GLYBabcpp)
   ATP [cytoplasm] + Glycine betaine [periplasm] + H2O [cytoplasm] → ADP [cytoplasm] + H+ [cytoplasm] + Phosphate [cytoplasm] + Glycine betaine [cytoplasm]
   Genes: ((yehW and yehX) and yehY) and osmF

24. adenine transport via proton symport (reversible) (periplasm) (ADEt2rpp)
   Adenine [periplasm] + H+ [periplasm] ⇌ H+ [cytoplasm] + Adenine [cytoplasm]
   Genes: xanP or adeP

25. D-cysteine uptake via ABC system (periplasm) (CYSDabcpp)
   ATP [cytoplasm] + D-Cysteine [periplasm] + H2O [cytoplasm] → ADP [cytoplasm] + H+ [cytoplasm] + Phosphate [cytoplasm] + D-Cysteine [cytoplasm]

26. 3-phenylpropionate transport via proton symport, reversible (periplasm) (PPPNt2rpp)
   Phenylpropanoate [periplasm] + H+ [periplasm] ⇌ H+ [cytoplasm] + Phenylpropanoate [cytoplasm]
   Genes: hcaT

27. putrescine transport in via proton symport (PTRCt2pp)
   Putrescine [periplasm] + H+ [periplasm] → H+ [cytoplasm] + Putrescine [cytoplasm]
   Genes: puuP or potE

28. L-methionine S-oxide transport via ABC system (periplasm) (METSOX1abcpp)
   ATP [cytoplasm] + H2O [cytoplasm] + L-Methionine Sulfoxide [periplasm] → ADP [cytoplasm] + H+ [cytoplasm] + Phosphate [cytoplasm] + L-Methionine Sulfoxide [cytoplasm]

29. Fumarate transport via proton symport (2 H) (periplasm) (FUMt2_2pp)
   Fumarate [periplasm] + 2 H+ [periplasm] → 2 H+ [cytoplasm] + Fumarate [cytoplasm]
   Genes: dctA

30. succinate:fumarate antiporter (periplasm) (SUCFUMtpp)
   Fumarate [periplasm] + Succinate [cytoplasm] ⇌ Succinate [periplasm] + Fumarate [cytoplasm]
   Genes: (dcuB or dcuC) or dcuA Closed in the default model.

31. succinate:malate antiporter (periplasm) (SUCMALtpp)
   L-Malate [periplasm] + Succinate [cytoplasm] ⇌ Succinate [periplasm] + L-Malate [cytoplasm]
   Genes: (dcuA or dcuB) or dcuC Closed in the default model.

32. L-malate transport out via proton antiport (periplasm) (MALt3pp)
   L-Malate [cytoplasm] + H+ [periplasm] → H+ [cytoplasm] + L-Malate [periplasm]

33. Malate transport via proton symport (2 H) (periplasm) (MALt2_2pp)
   L-Malate [periplasm] + 2 H+ [periplasm] → 2 H+ [cytoplasm] + L-Malate [cytoplasm]
   Genes: dctA

34. Malate transport via proton symport (3 H) (periplasm) (MALt2_3pp)
   L-Malate [periplasm] + 3 H+ [periplasm] → 3 H+ [cytoplasm] + L-Malate [cytoplasm]
   Genes: dcuB or dcuA

35. succinate:D-tartrate antiporter (periplasm) (SUCTARTtpp)
   D-tartrate [periplasm] + Succinate [cytoplasm] ⇌ D-tartrate [cytoplasm] + Succinate [periplasm]
   Genes: dcuB Closed in the default model.

36. Tartrate/succinate antiporter (periplasm) (TARTRt7pp)
   L-tartrate [periplasm] + Succinate [cytoplasm] ⇌ Succinate [periplasm] + L-tartrate [cytoplasm]
   Genes: ttdT

37. Succintate transport via proton symport (3 H) (periplasm) (SUCCt2_3pp)
   Succinate [periplasm] + 3 H+ [periplasm] → 3 H+ [cytoplasm] + Succinate [cytoplasm]
   Genes: dcuB or dcuA

38. succinate transport out via proton antiport (periplasm) (SUCCt3pp)
   H+ [periplasm] + Succinate [cytoplasm] → Succinate [periplasm] + H+ [cytoplasm]

39. succinate:aspartate antiporter (periplasm) (SUCASPtpp)
   L-Aspartate [periplasm] + Succinate [cytoplasm] ⇌ Succinate [periplasm] + L-Aspartate [cytoplasm]
   Genes: (dcuA or dcuB) or dcuC Closed in the default model.

40. L-aspartate transport in via proton symport (periplasm) reversible (ASPt2rpp)
   L-Aspartate [periplasm] + H+ [periplasm] ⇌ L-Aspartate [cytoplasm] + H+ [cytoplasm]

41. succinate transport via proton symport (2 H) (periplasm) (SUCCt2_2pp)
   Succinate [periplasm] + 2 H+ [periplasm] → 2 H+ [cytoplasm] + Succinate [cytoplasm]
   Genes: dctA

42. Citrate transport via succinate antiport (periplasm) (CITt7pp)
   Citrate [periplasm] + Succinate [cytoplasm] → Succinate [periplasm] + Citrate [cytoplasm]
   Genes: citT

43. citrate transport out via proton antiport (periplasm) (CITt3pp)
   H+ [periplasm] + Citrate [cytoplasm] → H+ [cytoplasm] + Citrate [periplasm]

44. D-alanyl-D-alanine (DalaDala) transport via ABC system (periplasm) (ALAALAabcpp)
   ATP [cytoplasm] + D-Alanyl-D-alanine [periplasm] + H2O [cytoplasm] → ADP [cytoplasm] + H+ [cytoplasm] + D-Alanyl-D-alanine [cytoplasm] + Phosphate [cytoplasm]
   Genes: ((((ddpA and ddpB) and ddpC) and ddpD) and ddpF) or ((((dppA and dppB) and dppC) and dppD) and dppF)

45. 2-Acyl-sn-glycero-3-phosphoglycerol (n-C16:0) transporter via facilitated diffusion (periplasm) (2AGPG160tipp)
   2-Acyl-sn-glycero-3-phosphoglycerol (n-C16:0) [periplasm] → 2-Acyl-sn-glycero-3-phosphoglycerol (n-C16:0) [cytoplasm]
   Genes: lplT

46. glycerol transport via channel (periplasm) (GLYCtpp)
   Glycerol [cytoplasm] ⇌ Glycerol [periplasm]
   Genes: glpF (can also be spontaneous)

47. xanthine transport in via proton symport (periplasm) (XANt2pp)
   Xanthine [periplasm] + H+ [periplasm] → Xanthine [cytoplasm] + H+ [cytoplasm]
   Genes: xanP or xanQ

48. xanthine reversible transport (periplasm) (XANtpp)
   Xanthine [periplasm] ⇌ Xanthine [cytoplasm]

49. L-lactate reversible transport via proton symport (periplasm) (L-LACt2rpp)
   L-Lactate [periplasm] + H+ [periplasm] ⇌ H+ [cytoplasm] + L-Lactate [cytoplasm]
   Genes: lldP or glcA

50. Mannose-6-phosphate transport via phosphate antiport (periplasm) (MAN6Pt6_2pp)
   2 Phosphate [cytoplasm] + D-Mannose 6-phosphate [periplasm] → 2 Phosphate [periplasm] + D-Mannose 6-phosphate [cytoplasm]
   Genes: uhpT

51. thiol:disulfide reductase (DsbG) (TDSR2)
   periplasmic disulfide isomerase/thiol-disulphide oxidase (oxidized) [periplasm] + fused thiol:disulfide interchange protein (reduced) [cytoplasm] → fused thiol:disulfide interchange protein (oxidized) [cytoplasm] + periplasmic disulfide isomerase/thiol-disulphide oxidase (reduced) [periplasm]
   Genes: dsbD and dsbG

52. thiol:disulfide reductase (DsbC) (TDSR1)
   fused thiol:disulfide interchange protein (reduced) [cytoplasm] + protein disulfide isomerase II (oxidized) [periplasm] → protein disulfide isomerase II (reduced) [periplasm] + fused thiol:disulfide interchange protein (oxidized) [cytoplasm]
   Genes: dsbC and dsbD

53. D-glucose transport in via proton symport (periplasm) (GLCt2pp)
   D-Glucose [periplasm] + H+ [periplasm] → H+ [cytoplasm] + D-Glucose [cytoplasm]
   Genes: galP

54. L-tryptophan reversible transport via proton symport (periplasm) (TRPt2rpp)
   H+ [periplasm] + L-Tryptophan [periplasm] ⇌ L-Tryptophan [cytoplasm] + H+ [cytoplasm]
   Genes: ((mtr or tnaB) or yddG) or aroP

55. D-allose transport via ABC system (periplasm) (ALLabcpp)
   ATP [cytoplasm] + D-Allose [periplasm] + H2O [cytoplasm] → ADP [cytoplasm] + H+ [cytoplasm] + Phosphate [cytoplasm] + D-Allose [cytoplasm]
   Genes: (alsA and alsB) and alsC

56. acetate reversible transport via proton symport (periplasm) (ACt2rpp)
   Acetate [periplasm] + H+ [periplasm] ⇌ H+ [cytoplasm] + Acetate [cytoplasm]

57. glycine transport in via proton symport (periplasm) (GLYt2pp)
   Glycine [periplasm] + H+ [periplasm] → Glycine [cytoplasm] + H+ [cytoplasm]
   Genes: cycA or yeaV

58. glycine reversible transport via proton symport (periplasm) (GLYt2rpp)
   Glycine [periplasm] + H+ [periplasm] ⇌ Glycine [cytoplasm] + H+ [cytoplasm]

59. NMN transport via NMN glycohydrolase (periplasm) (NMNt7pp), EC 3.2.2.14
   H2O [cytoplasm] + NMN [periplasm] → H+ [cytoplasm] + Nicotinamide [cytoplasm] + alpha-D-Ribose 5-phosphate [cytoplasm]

60. L-fucose transport via proton symport (periplasm) (FUCtpp)
   H+ [periplasm] + L-Fucose [periplasm] ⇌ L-Fucose [cytoplasm] + H+ [cytoplasm]
   Genes: fucP

61. Galactitol transport via PEP:Pyr PTS (periplasm) (GALTptspp)
   Galactitol [periplasm] + Phosphoenolpyruvate [cytoplasm] → Galactitol 1-phosphate [cytoplasm] + Pyruvate [cytoplasm]
   Genes: (((gatA and gatB) and gatC) and ptsH) and ptsI

62. Fructose-6-phosphate transport via phosphate antiport (periplasm) (F6Pt6_2pp)
   2 Phosphate [cytoplasm] + D-Fructose 6-phosphate [periplasm] → 2 Phosphate [periplasm] + D-Fructose 6-phosphate [cytoplasm]
   Genes: uhpT

63. 2-Acyl-sn-glycero-3-phosphoethanolamine (n-C12:0) transporter via facilitated diffusion (periplasm) (2AGPE120tipp)
   2-Acyl-sn-glycero-3-phosphoethanolamine (n-C12:0) [periplasm] → 2-Acyl-sn-glycero-3-phosphoethanolamine (n-C12:0) [cytoplasm]
   Genes: lplT

64. Glyceraldehyde facilitated diffusion (periplasm) (GLYALDtpp)
   D-Glyceraldehyde [periplasm] ⇌ D-Glyceraldehyde [cytoplasm]
   Genes: glpF

65. Nicotinic acid uptake (periplasm) (NACtpp)
   Nicotinate [periplasm] → Nicotinate [cytoplasm]

66. (S)-Propane-1,2-diol facilitated transport (periplasm) (12PPDStpp)
   (S)-Propane-1,2-diol [periplasm] ⇌ (S)-Propane-1,2-diol [cytoplasm]

67. sn-glycerol-3-phosphoethanolamine transport via ABC system (periplasm) (G3PIabcpp)
   ATP [cytoplasm] + sn-Glycero-3-phospho-1-inositol [periplasm] + H2O [cytoplasm] → ADP [cytoplasm] + H+ [cytoplasm] + sn-Glycero-3-phospho-1-inositol [cytoplasm] + Phosphate [cytoplasm]
   Genes: ((ugpA and ugpB) and ugpC) and ugpE

68. cronobetaine outward transport (H+ antiport) (CTBTt2rpp)
   crotonobetaine [periplasm] + H+ [periplasm] ⇌ H+ [cytoplasm] + crotonobetaine [cytoplasm]
   Genes: proP

69. 1,2 diacylglycerol transport via flipping (periplasm to cytoplasm, n-C18:0) (12DGR180tipp)
   1,2-Diacyl-sn-glycerol (dioctadecanoyl, n-C18:0) [periplasm] → 1,2-Diacyl-sn-glycerol (dioctadecanoyl, n-C18:0) [cytoplasm]

70. butanesulfonate transport via ABC system (periplasm) (BUTSO3abcpp)
   ATP [cytoplasm] + butanesulfonate [periplasm] + H2O [cytoplasm] → ADP [cytoplasm] + H+ [cytoplasm] + Phosphate [cytoplasm] + butanesulfonate [cytoplasm]
   Genes: ((ssuA and ssuB) and ssuC) or ((tauA and tauB) and tauC)

71. deoxyinosine transport in via proton symport (periplasm) (DINSt2pp)
   Deoxyinosine [periplasm] + H+ [periplasm] → H+ [cytoplasm] + Deoxyinosine [cytoplasm]
   Genes: nupG

72. Fructose transport via PEP:Pyr PTS (f6p generating) (periplasm) (FRUpts2pp)
   D-Fructose [periplasm] + Phosphoenolpyruvate [cytoplasm] → D-Fructose 6-phosphate [cytoplasm] + Pyruvate [cytoplasm]
   Genes: (((manX and manY) and manZ) and ptsH) and ptsI

73. Orotate transport via proton symport (2 H) (periplasm) (OROTt2_2pp)
   Orotate [periplasm] + 2 H+ [periplasm] → 2 H+ [cytoplasm] + Orotate [cytoplasm]
   Genes: dctA

74. hexanoate transport via proton symport, reversible (periplasm) (HEXt2rpp)
   Hexanoate (n-C6:0) [periplasm] + H+ [periplasm] ⇌ H+ [cytoplasm] + Hexanoate (n-C6:0) [cytoplasm]
   Genes: atoE

75. Na+/Propionate symporter (periplasm) (PPAt4pp)
   Sodium [periplasm] + Propionate (n-C3:0) [periplasm] → Sodium [cytoplasm] + Propionate (n-C3:0) [cytoplasm]
   Genes: putP

76. shikimate transport in via proton symport (periplasm) (SKMt2pp)
   Shikimate [periplasm] + H+ [periplasm] → H+ [cytoplasm] + Shikimate [cytoplasm]
   Genes: shiA

77. L-methionine transport via ABC system (periplasm) (METabcpp)
   ATP [cytoplasm] + L-Methionine [periplasm] + H2O [cytoplasm] → ADP [cytoplasm] + H+ [cytoplasm] + Phosphate [cytoplasm] + L-Methionine [cytoplasm]
   Genes: (metI and metN) and metQ

78. Urea transport via facilitate diffusion (periplasm) (UREAtpp)
   Urea [periplasm] ⇌ Urea [cytoplasm]
   Genes: glpF

79. phosphatidylethanolamine transport via ABC system (n-C16:0, periplasm) (PE160abcpp)
   ATP [cytoplasm] + phosphatidylethanolamine (dihexadecanoyl, n-C16:0) [cytoplasm] + H2O [cytoplasm] → ADP [cytoplasm] + H+ [cytoplasm] + phosphatidylethanolamine (dihexadecanoyl, n-C16:0) [periplasm] + Phosphate [cytoplasm]
   Genes: msbA

80. sn-Glycerol 3-phosphate transport via ABC system (periplasm) (GLYC3Pabcpp), EC 3.6.3.20
   ATP [cytoplasm] + H2O [cytoplasm] + Glycerol 3-phosphate [periplasm] → ADP [cytoplasm] + H+ [cytoplasm] + Glycerol 3-phosphate [cytoplasm] + Phosphate [cytoplasm]
   Genes: ((ugpA and ugpB) and ugpC) and ugpE

81. 2-Acyl-sn-glycero-3-phosphoethanolamine (n-C14:1) transporter via facilitated diffusion (periplasm) (2AGPE141tipp)
   2-Acyl-sn-glycero-3-phosphoethanolamine (n-C14:1) [periplasm] → 2-Acyl-sn-glycero-3-phosphoethanolamine (n-C14:1) [cytoplasm]
   Genes: lplT

82. glycolate transport via sodium symport (periplasm) (GLYCLTt4pp)
   Sodium [periplasm] + Glycolate [periplasm] → Sodium [cytoplasm] + Glycolate [cytoplasm]
   Genes: actP

83. mannitol transport via PEP:Pyr PTS (periplasm) (MNLptspp)
   Phosphoenolpyruvate [cytoplasm] + D-Mannitol [periplasm] → D-Mannitol 1-phosphate [cytoplasm] + Pyruvate [cytoplasm]
   Genes: (mtlA and ptsH) and ptsI

84. 5-Methylthio-D-ribose transport via proton symport (periplasm) (5MTRtpp)
   H+ [cytoplasm] + 5-Methylthio-D-ribose [cytoplasm] → 5-Methylthio-D-ribose [periplasm] + H+ [periplasm]

85. phosphatidylethanolamine transport via ABC system (n-C18:0, periplasm) (PE180abcpp)
   ATP [cytoplasm] + phosphatidylethanolamine (dioctadecanoyl, n-C18:0) [cytoplasm] + H2O [cytoplasm] → ADP [cytoplasm] + H+ [cytoplasm] + Phosphate [cytoplasm] + phosphatidylethanolamine (dioctadecanoyl, n-C18:0) [periplasm]
   Genes: msbA

86. D-lactate transport via proton symport (periplasm) (D-LACt2pp)
   H+ [periplasm] + D-Lactate [periplasm] ⇌ H+ [cytoplasm] + D-Lactate [cytoplasm]
   Genes: lldP or glcA

87. 2-Acyl-sn-glycero-3-phosphoglycerol (n-C16:1) transporter via facilitated diffusion (periplasm) (2AGPG161tipp)
   2-Acyl-sn-glycero-3-phosphoglycerol (n-C16:1) [periplasm] → 2-Acyl-sn-glycero-3-phosphoglycerol (n-C16:1) [cytoplasm]
   Genes: lplT

88. uracil transport in via proton symport, reversible (periplasm) (URAt2rpp)
   Uracil [periplasm] + H+ [periplasm] ⇌ Uracil [cytoplasm] + H+ [cytoplasm]
   Genes: rutG

89. pyridoxamine import (PYDAMtpp)
   Pyridoxamine [periplasm] → Pyridoxamine [cytoplasm]

90. D-galactose transport via ABC system (periplasm) (GALabcpp), EC 3.6.3.17
   ATP [cytoplasm] + H2O [cytoplasm] + D-Galactose [periplasm] → ADP [cytoplasm] + H+ [cytoplasm] + Phosphate [cytoplasm] + D-Galactose [cytoplasm]
   Genes: ((mglA and mglB) and mglC) or (((yjfF and ytfQ) and ytfR) and ytfT)

91. taurine transport via ABC system (periplasm) (TAURabcpp), EC 3.6.3.36
   Taurine [periplasm] + ATP [cytoplasm] + H2O [cytoplasm] → ADP [cytoplasm] + H+ [cytoplasm] + Phosphate [cytoplasm] + Taurine [cytoplasm]
   Genes: (tauA and tauB) and tauC

92. phenylacetaldehyde reversible transport via proton symport (periplasm) (PACALDt2rpp)
   Phenylacetaldehyde [periplasm] + H+ [periplasm] ⇌ Phenylacetaldehyde [cytoplasm] + H+ [cytoplasm]

93. L-alanyl-D-glutamate transport in via proton symport (periplasm) (LALADGLUtpp)
   H+ [periplasm] + L-alanine-D-glutamate [periplasm] → H+ [cytoplasm] + L-alanine-D-glutamate [cytoplasm]
   Genes: ((dtpA or dtpB) or dtpC) or dtpD

94. 2-Acyl-sn-glycero-3-phosphatidate (n-C14:1) transporter via facilitated diffusion (periplasm) (2AGPA141tipp)
   2-tetradec-7-enoyl-sn-glycerol 3-phosphate [periplasm] → 2-tetradec-7-enoyl-sn-glycerol 3-phosphate [cytoplasm]
   Genes: lplT

95. Lipoate transport via proton symport (periplasm) (LIPOt2pp)
   Lipoate [periplasm] + H+ [periplasm] → H+ [cytoplasm] + Lipoate [cytoplasm]

96. 3-(3-hydroxyphenyl)propionate transport via proton symport, reversible (periplasm) (HPPPNt2rpp)
   3-(3-hydroxy-phenyl)propionate [periplasm] + H+ [periplasm] ⇌ H+ [cytoplasm] + 3-(3-hydroxy-phenyl)propionate [cytoplasm]
   Genes: mhpT

97. D-alanine transport in via proton symport (periplasm) (DALAt2pp)
   H+ [periplasm] + D-Alanine [periplasm] → H+ [cytoplasm] + D-Alanine [cytoplasm]
   Genes: cycA

98. L-histidine reversible transport via proton symport (periplasm) (HISt2rpp)
   L-Histidine [periplasm] + H+ [periplasm] ⇌ H+ [cytoplasm] + L-Histidine [cytoplasm]
   Genes: aroP

99. L-Prolinylglycine (Pro-Gly) transport via ABC system (periplasm) (PROGLYabcpp)
   ATP [cytoplasm] + L-Prolinylglycine [periplasm] + H2O [cytoplasm] → ADP [cytoplasm] + H+ [cytoplasm] + L-Prolinylglycine [cytoplasm] + Phosphate [cytoplasm]
   Genes: (((dppA and dppB) and dppC) and dppD) and dppF

100. L-serine reversible transport via proton symport (periplasm) (SERt2rpp)
   L-Serine [periplasm] + H+ [periplasm] ⇌ H+ [cytoplasm] + L-Serine [cytoplasm]
   Genes: sdaC or tdcC

101. D-serine transport in via proton symport (periplasm) (DSERt2pp)
   D-Serine [periplasm] + H+ [periplasm] → D-Serine [cytoplasm] + H+ [cytoplasm]
   Genes: cycA

102. N-acetylmuramate transport via PEP:Pyr PTS (periplasm) (ACMUMptspp)
   Phosphoenolpyruvate [cytoplasm] + N-Acetylmuramate [periplasm] → N-acetylmuramate 6-phosphate [cytoplasm] + Pyruvate [cytoplasm]
   Genes: ((crr and murP) and ptsH) and ptsI

103. L-Cysteinylglycine (Cys-Gly) transport via ABC system (periplasm) (CGLYabcpp)
   ATP [cytoplasm] + Cys-Gly [periplasm] + H2O [cytoplasm] → ADP [cytoplasm] + H+ [cytoplasm] + Phosphate [cytoplasm] + Cys-Gly [cytoplasm]
   Genes: (((dppA and dppB) and dppC) and dppD) and dppF

104. phosphatidylethanolamine transport via ABC system (n-C12:0, periplasm) (PE120abcpp)
   ATP [cytoplasm] + phosphatidylethanolamine (didodecanoyl, n-C12:0) [cytoplasm] + H2O [cytoplasm] → ADP [cytoplasm] + H+ [cytoplasm] + Phosphate [cytoplasm] + phosphatidylethanolamine (didodecanoyl, n-C12:0) [periplasm]
   Genes: msbA

105. enterochelin transport (secretion) (FEENTERtpp)
   Enterochelin [cytoplasm] + H+ [periplasm] → H+ [cytoplasm] + Enterochelin [periplasm]
   Genes: entS

106. L-methionine R-oxide transport via ABC system (periplasm) (METSOX2abcpp)
   ATP [cytoplasm] + L-methionine-R-sulfoxide [periplasm] + H2O [cytoplasm] → L-methionine-R-sulfoxide [cytoplasm] + ADP [cytoplasm] + H+ [cytoplasm] + Phosphate [cytoplasm]

107. 2-Acyl-sn-glycero-3-phosphoglycerol (n-C14:0) transporter via facilitated diffusion (periplasm) (2AGPG140tipp)
   2-Acyl-sn-glycero-3-phosphoglycerol (n-C14:0) [periplasm] → 2-Acyl-sn-glycero-3-phosphoglycerol (n-C14:0) [cytoplasm]
   Genes: lplT

108. L-aspartate transport via ABC system (periplasm) (ASPabcpp), EC 3.6.3.21
   ATP [cytoplasm] + L-Aspartate [periplasm] + H2O [cytoplasm] → L-Aspartate [cytoplasm] + ADP [cytoplasm] + H+ [cytoplasm] + Phosphate [cytoplasm]
   Genes: ((gltI and gltJ) and gltK) and gltL

109. sn-glycerol-3-phosphocholine transport via ABC system (periplasm) (G3PCabcpp)
   sn-Glycero-3-phosphocholine [periplasm] + ATP [cytoplasm] + H2O [cytoplasm] → ADP [cytoplasm] + H+ [cytoplasm] + Phosphate [cytoplasm] + sn-Glycero-3-phosphocholine [cytoplasm]
   Genes: ((ugpA and ugpB) and ugpC) and ugpE

110. cytosine transport in via proton symport (periplasm) (CSNt2pp)
   Cytosine [periplasm] + H+ [periplasm] → H+ [cytoplasm] + Cytosine [cytoplasm]
   Genes: codB

111. D-galacturonate transport via proton symport, reversible (periplasm) (GALURt2rpp)
   D-Galacturonate [periplasm] + H+ [periplasm] ⇌ H+ [cytoplasm] + D-Galacturonate [cytoplasm]
   Genes: exuT

112. phosphatidate transport via ABC system (n-C12:0, periplasm) (PA120abcpp)
   ATP [cytoplasm] + H2O [cytoplasm] + 1,2-didodecanoyl-sn-glycerol 3-phosphate [cytoplasm] → ADP [cytoplasm] + 1,2-didodecanoyl-sn-glycerol 3-phosphate [periplasm] + H+ [cytoplasm] + Phosphate [cytoplasm]
   Genes: msbA

113. deoxycytidine transport in via proton symport (periplasm) (DCYTt2pp)
   Deoxycytidine [periplasm] + H+ [periplasm] → H+ [cytoplasm] + Deoxycytidine [cytoplasm]
   Genes: nupC or nupG

114. D-mannose transport via PEP:Pyr PTS (periplasm) (MANptspp)
   D-Mannose [periplasm] + Phosphoenolpyruvate [cytoplasm] → D-Mannose 6-phosphate [cytoplasm] + Pyruvate [cytoplasm]
   Genes: (((manX and manY) and manZ) and ptsH) and ptsI

115. L-Lyxose transport via proton symport (periplasm) (LYXt2pp)
   L-Lyxose [periplasm] + H+ [periplasm] → H+ [cytoplasm] + L-Lyxose [cytoplasm]
   Genes: rhaT

116. 2-Acyl-sn-glycero-3-phosphatidate (n-C18:0) transporter via facilitated diffusion (periplasm) (2AGPA180tipp)
   2-octadecanoyl-sn-glycerol 3-phosphate [periplasm] → 2-octadecanoyl-sn-glycerol 3-phosphate [cytoplasm]
   Genes: lplT

117. Glucose-6-phosphate transport via phosphate antiport (periplasm) (G6Pt6_2pp)
   2 Phosphate [cytoplasm] + D-Glucose 6-phosphate [periplasm] → 2 Phosphate [periplasm] + D-Glucose 6-phosphate [cytoplasm]
   Genes: uhpT

118. 5-Dehydro-D-gluconate transport via proton symport, reversible (periplasm) (5DGLCNt2rpp)
   5-Dehydro-D-gluconate [periplasm] + H+ [periplasm] ⇌ H+ [cytoplasm] + 5-Dehydro-D-gluconate [cytoplasm]
   Genes: idnT

119. M-diaminopimelic acid ABC transport (periplasm) (DAPabcpp)
   ATP [cytoplasm] + meso-2,6-Diaminoheptanedioate [periplasm] + H2O [cytoplasm] → ADP [cytoplasm] + H+ [cytoplasm] + Phosphate [cytoplasm] + meso-2,6-Diaminoheptanedioate [cytoplasm]

120. Dimethyl sulfoxide transport via diffusion (periplasm) (DMSOtpp)
   Dimethyl sulfoxide [periplasm] ⇌ Dimethyl sulfoxide [cytoplasm]
   Genes: none (spontaneous)

121. D-galactonate transport via proton symport (periplasm) (GALCTNt2pp)
   H+ [periplasm] + D-Galactonate [periplasm] → H+ [cytoplasm] + D-Galactonate [cytoplasm]
   Genes: dgoT

122. formaldehyde transport via diffusion (periplasm) (FALDtpp)
   Formaldehyde [periplasm] ⇌ Formaldehyde [cytoplasm]
   Genes: none (spontaneous)

123. ethanol reversible transport via diffusion (periplasm) (ETOHtrpp)
   Ethanol [periplasm] ⇌ Ethanol [cytoplasm]
   Genes: none (spontaneous)

124. phosphatidylglycerol transport via ABC system (n-C14:1, periplasm) (PG141abcpp)
   Phosphatidylglycerol (ditetradec-7-enoyl, n-C14:1) [cytoplasm] + ATP [cytoplasm] + H2O [cytoplasm] → ADP [cytoplasm] + H+ [cytoplasm] + Phosphate [cytoplasm] + Phosphatidylglycerol (ditetradec-7-enoyl, n-C14:1) [periplasm]
   Genes: msbA

125. 2-O-alpha-mannosyl-D-glycerate transport via PEP:Pyr PTS (periplasm) (MANGLYCptspp)
   Phosphoenolpyruvate [cytoplasm] + 2(alpha-D-Mannosyl)-D-glycerate [periplasm] → 2(alpha-D-Mannosyl-6-phosphate)-D-glycerate [cytoplasm] + Pyruvate [cytoplasm]
   Genes: (mngA and ptsH) and ptsI

126. guanosine transport in via proton symport (periplasm) (GSNt2pp)
   Guanosine [periplasm] + H+ [periplasm] → H+ [cytoplasm] + Guanosine [cytoplasm]
   Genes: nupG

127. D-Glucosamine 6-phosphate transport via phosphate antiport (periplasm) (GAM6Pt6_2pp)
   D-Glucosamine 6-phosphate [periplasm] + 2 Phosphate [cytoplasm] → 2 Phosphate [periplasm] + D-Glucosamine 6-phosphate [cytoplasm]
   Genes: uhpT

128. L-tyrosine reversible transport via proton symport (periplasm) (TYRt2rpp)
   L-Tyrosine [periplasm] + H+ [periplasm] ⇌ L-Tyrosine [cytoplasm] + H+ [cytoplasm]
   Genes: ((yddG or tyrP) or aroP) or pheP

129. phosphatidylglycerol transport via ABC system (n-C16:0, periplasm) (PG160abcpp)
   ATP [cytoplasm] + H2O [cytoplasm] + Phosphatidylglycerol (dihexadecanoyl, n-C16:0) [cytoplasm] → ADP [cytoplasm] + H+ [cytoplasm] + Phosphate [cytoplasm] + Phosphatidylglycerol (dihexadecanoyl, n-C16:0) [periplasm]
   Genes: msbA

130. L-asparate transport via proton symport (3 H) (periplasm) (ASPt2_3pp)
   L-Aspartate [periplasm] + 3 H+ [periplasm] → L-Aspartate [cytoplasm] + 3 H+ [cytoplasm]
   Genes: dcuA or dcuB

131. cytidine transport in via proton symport, reversible (periplasm) (CYTDt2rpp)
   H+ [periplasm] + Cytidine [periplasm] ⇌ H+ [cytoplasm] + Cytidine [cytoplasm]
   Genes: xapB

132. L-leucine reversible transport via proton symport (periplasm) (LEUt2rpp)
   H+ [periplasm] + L-Leucine [periplasm] ⇌ H+ [cytoplasm] + L-Leucine [cytoplasm]
   Genes: brnQ

133. thiamine transport via ABC system (periplasm) (THMabcpp)
   ATP [cytoplasm] + H2O [cytoplasm] + Thiamin [periplasm] → ADP [cytoplasm] + H+ [cytoplasm] + Phosphate [cytoplasm] + Thiamin [cytoplasm]
   Genes: (thiB and thiP) and thiQ

134. ethanolamine transport in via proton symport (ETHAt2pp)
   Ethanolamine [periplasm] + H+ [periplasm] → H+ [cytoplasm] + Ethanolamine [cytoplasm]

135. phosphatidylethanolamine transport via ABC system (n-C16:1, periplasm) (PE161abcpp)
   ATP [cytoplasm] + H2O [cytoplasm] + phosphatidylethanolamine (dihexadec-9enoyl, n-C16:1) [cytoplasm] → ADP [cytoplasm] + H+ [cytoplasm] + phosphatidylethanolamine (dihexadec-9enoyl, n-C16:1) [periplasm] + Phosphate [cytoplasm]
   Genes: msbA

136. inosine transport in via proton symport, reversible (periplasm) (INSt2rpp)
   Inosine [periplasm] + H+ [periplasm] ⇌ H+ [cytoplasm] + Inosine [cytoplasm]
   Genes: xapB

137. arbutin transport via PEP:Pyr PTS (periplasm) (ARBTptspp)
   Arbutin [periplasm] + Phosphoenolpyruvate [cytoplasm] → Arbutin 6-phosphate [cytoplasm] + Pyruvate [cytoplasm]
   Genes: ((bglF and ptsH) and ptsI) or ((ascF and ptsH) and ptsI)

138. D-fructose transport via PEP:Pyr PTS (periplasm) (FRUptspp)
   D-Fructose [periplasm] + Phosphoenolpyruvate [cytoplasm] → D-Fructose 1-phosphate [cytoplasm] + Pyruvate [cytoplasm]
   Genes: ((fruA and fruB) and ptsH) and ptsI

139. phosphatidylglycerol transport via ABC system (n-C18:0, periplasm) (PG180abcpp)
   ATP [cytoplasm] + Phosphatidylglycerol (dioctadecanoyl, n-C18:0) [cytoplasm] + H2O [cytoplasm] → ADP [cytoplasm] + H+ [cytoplasm] + Phosphate [cytoplasm] + Phosphatidylglycerol (dioctadecanoyl, n-C18:0) [periplasm]
   Genes: msbA

140. ethanesulfonate transport via ABC system (periplasm) (ETHSO3abcpp)
   ATP [cytoplasm] + ethanesulfonate [periplasm] + H2O [cytoplasm] → ethanesulfonate [cytoplasm] + ADP [cytoplasm] + H+ [cytoplasm] + Phosphate [cytoplasm]
   Genes: (ssuA and ssuB) and ssuC

141. 2-Acyl-sn-glycero-3-phosphoethanolamine (n-C14:0) transporter via facilitated diffusion (periplasm) (2AGPE140tipp)
   2-Acyl-sn-glycero-3-phosphoethanolamine (n-C14:0) [periplasm] → 2-Acyl-sn-glycero-3-phosphoethanolamine (n-C14:0) [cytoplasm]
   Genes: lplT

142. L-leucine transport via ABC system (periplasm) (LEUabcpp)
   ATP [cytoplasm] + H2O [cytoplasm] + L-Leucine [periplasm] → ADP [cytoplasm] + H+ [cytoplasm] + Phosphate [cytoplasm] + L-Leucine [cytoplasm]
   Genes: ((((livF and livG) and livH) and livJ) and livM) or ((((livF and livG) and livH) and livK) and livM)

143. maltohexaose transport via ABC system (periplasm) (MALTHXabcpp)
   ATP [cytoplasm] + H2O [cytoplasm] + Maltohexaose [periplasm] → ADP [cytoplasm] + H+ [cytoplasm] + Maltohexaose [cytoplasm] + Phosphate [cytoplasm]
   Genes: ((malE and malF) and malG) and malK

144. Quinate transport (periplasm) (QUIN2tpp)
   Quinate [periplasm] ⇌ Quinate [cytoplasm]

145. thymidine transport in via proton symport (periplasm) (THMDt2pp)
   H+ [periplasm] + Thymidine [periplasm] → H+ [cytoplasm] + Thymidine [cytoplasm]
   Genes: nupC or nupG

146. thymidine transport in via proton symport, reversible (periplasm) (THMDt2rpp)
   H+ [periplasm] + Thymidine [periplasm] ⇌ H+ [cytoplasm] + Thymidine [cytoplasm]
   Genes: xapB

147. D-glucarate transport via proton symport, reversible (periplasm) (GLCRt2rpp)
   D-Glucarate [periplasm] + H+ [periplasm] ⇌ H+ [cytoplasm] + D-Glucarate [cytoplasm]
   Genes: garP or gudP

148. psicoselysine transport via proton symport (periplasm) (PSCLYSt2pp)
   psicoselysine [periplasm] + H+ [periplasm] → H+ [cytoplasm] + psicoselysine [cytoplasm]
   Genes: frlA

149. 2,3-diaminopropionate transport in via proton symport (23DAPPAt2pp)
   2,3-diaminopropionate [periplasm] + H+ [periplasm] → H+ [cytoplasm] + 2,3-diaminopropionate [cytoplasm]

150. D-glucose transport via PEP:Pyr PTS (periplasm) (GLCptspp)
   Phosphoenolpyruvate [cytoplasm] + D-Glucose [periplasm] → D-Glucose 6-phosphate [cytoplasm] + Pyruvate [cytoplasm]
   Genes: ((((crr and malX) and ptsH) and ptsI) or (((crr and ptsG) and ptsH) and ptsI)) or ((((manX and manY) and manZ) and ptsH) and ptsI)

151. L-rhamnose transport via proton symport (periplasm) (RMNtpp)
   L-Rhamnose [periplasm] + H+ [periplasm] → H+ [cytoplasm] + L-Rhamnose [cytoplasm]
   Genes: rhaT

152. 2-Acyl-sn-glycero-3-phosphoethanolamine (n-C18:1) transporter via facilitated diffusion (periplasm) (2AGPE181tipp)
   2-Acyl-sn-glycero-3-phosphoethanolamine (n-C18:1) [periplasm] → 2-Acyl-sn-glycero-3-phosphoethanolamine (n-C18:1) [cytoplasm]
   Genes: lplT

153. hydrogen transport diffusion (periplasm) (H2tpp)
   H2 [periplasm] ⇌ H2 [cytoplasm]
   Genes: none (spontaneous)

154. phosphatidate transport via ABC system (n-C14:0, periplasm) (PA140abcpp)
   ATP [cytoplasm] + 1,2-ditetradecanoyl-sn-glycerol 3-phosphate [cytoplasm] + H2O [cytoplasm] → ADP [cytoplasm] + H+ [cytoplasm] + 1,2-ditetradecanoyl-sn-glycerol 3-phosphate [periplasm] + Phosphate [cytoplasm]
   Genes: msbA

155. Maltotriose transport via ABC system (periplasm) (MALTTRabcpp), EC 3.6.3
   ATP [cytoplasm] + Maltotriose [periplasm] + H2O [cytoplasm] → ADP [cytoplasm] + H+ [cytoplasm] + Phosphate [cytoplasm] + Maltotriose [cytoplasm]
   Genes: ((malE and malF) and malG) and malK

156. isethionate transport via ABC system (periplasm) (ISETACabcpp)
   ATP [cytoplasm] + H2O [cytoplasm] + Isethionic acid [periplasm] → ADP [cytoplasm] + Isethionic acid [cytoplasm] + H+ [cytoplasm] + Phosphate [cytoplasm]
   Genes: ((tauA and tauB) and tauC) or ((ssuA and ssuB) and ssuC)

157. L-carnitine outward transport (H+ antiport) (CRNt2rpp)
   L-Carnitine [periplasm] + H+ [periplasm] ⇌ H+ [cytoplasm] + L-Carnitine [cytoplasm]
   Genes: proP

158. 2-Acyl-sn-glycero-3-phosphoglycerol (n-C14:1) transporter via facilitated diffusion (periplasm) (2AGPG141tipp)
   2-Acyl-sn-glycero-3-phosphoglycerol (n-C14:1) [periplasm] → 2-Acyl-sn-glycero-3-phosphoglycerol (n-C14:1) [cytoplasm]
   Genes: lplT

159. 1,2 diacylglycerol transport via flipping (periplasm to cytoplasm, n-C12:0) (12DGR120tipp)
   1,2-Diacyl-sn-glycerol (didodecanoyl, n-C12:0) [periplasm] → 1,2-Diacyl-sn-glycerol (didodecanoyl, n-C12:0) [cytoplasm]

160. D-tartrate transport via proton symport (3 H) (periplasm) (TARTt2_3pp)
   3 H+ [periplasm] + D-tartrate [periplasm] → D-tartrate [cytoplasm] + 3 H+ [cytoplasm]
   Genes: dcuB

161. (R)-Propane-1,2-diol facilitated transport (periplasm) (12PPDRtpp)
   (R)-Propane-1,2-diol [periplasm] ⇌ (R)-Propane-1,2-diol [cytoplasm]

162. Guanine transport via diffusion (periplasm) (GUAtpp)
   Guanine [periplasm] ⇌ Guanine [cytoplasm]

163. deoxyguanosine transport in via proton symport (periplasm) (DGSNt2pp)
   Deoxyguanosine [periplasm] + H+ [periplasm] → H+ [cytoplasm] + Deoxyguanosine [cytoplasm]
   Genes: nupG

164. 2-Acyl-sn-glycero-3-phosphatidate (n-C18:1) transporter via facilitated diffusion (periplasm) (2AGPA181tipp)
   2-octadec-11-enoyl-sn-glycerol 3-phosphate [periplasm] → 2-octadec-11-enoyl-sn-glycerol 3-phosphate [cytoplasm]
   Genes: lplT

165. L-asparagine reversible transport via proton symport (periplasm) (ASNt2rpp)
   L-Asparagine [periplasm] + H+ [periplasm] ⇌ H+ [cytoplasm] + L-Asparagine [cytoplasm]
   Genes: ansP

166. L-proline reversible transport via proton symport (periplasm) (PROt2rpp)
   L-Proline [periplasm] + H+ [periplasm] ⇌ H+ [cytoplasm] + L-Proline [cytoplasm]
   Genes: proP

167. choline transport via proton symport (periplasm) (CHLt2pp)
   Choline [periplasm] + H+ [periplasm] → H+ [cytoplasm] + Choline [cytoplasm]
   Genes: betT or yeaV

168. D-xylose transport via ABC system (periplasm) (XYLabcpp)
   D-Xylose [periplasm] + ATP [cytoplasm] + H2O [cytoplasm] → ADP [cytoplasm] + H+ [cytoplasm] + Phosphate [cytoplasm] + D-Xylose [cytoplasm]
   Genes: (xylF and xylG) and xylH

169. L-homoserineserine efflux via proton symport (HOMt2pp)
   L-Homoserine [cytoplasm] + H+ [periplasm] → H+ [cytoplasm] + L-Homoserine [periplasm]
   Genes: rhtA or rhtB